Pathway: Metabolic pathways - Kluyvera intermedia (part 4 of 9)
KEGG pathway kie01100
Organism: Kluyvera intermedia (Prokaryotes > Bacteria > Enterobacteria > Kluyvera)
Derived from the reference map by orthology, which does not show that the pathway is active here.

ADP-LDmanHep biosynthesis, sedoheptulose-7P => ADP-LDmanHep (module M00064, complete in this genome):
(3) D-glycero-beta-D-manno-Heptose 1,7-bisphosphate <=> D-glycero-beta-D-manno-Heptose 1-phosphate. D-glycero-beta-D-manno-Heptose 1,7-bisphosphate + H2O <=> D-glycero-beta-D-manno-Heptose 1-phosphate + Orthophosphate (R05647, EC 3.1.3.82). Catalysed by D-glycero-D-manno-heptose 1,7-bisphosphate phosphatase: gmhB (NCTC12125_02823).
(4) D-glycero-beta-D-manno-Heptose 1-phosphate <=> ADP-D-glycero-beta-D-manno-heptose. ATP + D-glycero-beta-D-manno-Heptose 1-phosphate <=> Diphosphate + ADP-D-glycero-beta-D-manno-heptose (R05644, EC 2.7.7.70). Catalysed by D-beta-D-heptose 7-phosphate kinase / D-beta-D-heptose 1-phosphate adenosyltransferase: hldE.
(5) ADP-D-glycero-beta-D-manno-heptose <=> ADP-L-glycero-beta-D-manno-heptose (R05176, EC 5.1.3.20). Catalysed by ADP-L-glycero-D-manno-heptose 6-epimerase: hldD (NCTC12125_03942).

Pentose phosphate pathway, oxidative phase, glucose-6P => ribulose-5P (module M00006, complete in this genome):
(1) beta-D-Glucose 6-phosphate <=> D-Glucono-1,5-lactone 6-phosphate. beta-D-Glucose 6-phosphate + NADP+ <=> D-Glucono-1,5-lactone 6-phosphate + NADPH + H+ (R02736, EC 1.1.1.363, 1.1.1.49). Catalysed by glucose-6-phosphate 1-dehydrogenase: zwf (NCTC12125_00944). Alternatively: beta-D-Glucose 6-phosphate + NAD+ <=> D-Glucono-1,5-lactone 6-phosphate + NADH + H+ (R10907, EC 1.1.1.363). Catalysed by glucose-6-phosphate 1-dehydrogenase: zwf.
(2) D-Glucono-1,5-lactone 6-phosphate <=> 6-Phospho-D-gluconate. D-Glucono-1,5-lactone 6-phosphate + H2O <=> 6-Phospho-D-gluconate (R02035, EC 3.1.1.31). Catalysed by 6-phosphogluconolactonase: pgl (NCTC12125_02222), NCTC12125_03195.
(3) 6-Phospho-D-gluconate <=> D-Ribulose 5-phosphate. 6-Phospho-D-gluconate + NADP+ <=> D-Ribulose 5-phosphate + CO2 + NADPH + H+ (R01528, EC 1.1.1.44). Catalysed by 6-phosphogluconate dehydrogenase: gnd (NCTC12125_00639). Alternatively: 6-Phospho-D-gluconate + NAD+ <=> D-Ribulose 5-phosphate + CO2 + NADH + H+ (R10221, EC 1.1.1.343). Catalysed by 6-phosphogluconate dehydrogenase: gnd.

Pantothenate biosynthesis, valine/L-aspartate => pantothenate (module M00119, complete in this genome):
(1) L-Valine <=> 3-Methyl-2-oxobutanoic acid. Reaction R01214 (ilvE), as in step 5 of module M00019.
(2) 3-Methyl-2-oxobutanoic acid <=> 2-Dehydropantoate. 5,10-Methylenetetrahydrofolate + 3-Methyl-2-oxobutanoic acid + H2O <=> Tetrahydrofolate + 2-Dehydropantoate (R01226, EC 2.1.2.11). Catalysed by 3-methyl-2-oxobutanoate hydroxymethyltransferase: panB (NCTC12125_02892).
(3) 2-Dehydropantoate <=> (R)-Pantoate. (R)-Pantoate + NADP+ <=> 2-Dehydropantoate + NADPH + H+ (R02472, EC 1.1.1.169). Catalysed by 2-dehydropantoate 2-reductase: panE (NCTC12125_02607).
(4) New starting compound: L-Aspartate <=> beta-Alanine. L-Aspartate <=> beta-Alanine + CO2 (R00489, EC 4.1.1.11). Catalysed by aspartate 1-decarboxylase: panD (NCTC12125_02894).
(5) (R)-Pantoate + beta-Alanine <=> Pantothenate. ATP + (R)-Pantoate + beta-Alanine <=> AMP + Diphosphate + Pantothenate (R02473, EC 6.3.2.1). Catalysed by pantoate--beta-alanine ligase: panC (NCTC12125_02893).

Coenzyme A biosynthesis, pantothenate => CoA (module M00120, complete in this genome):
(1) Pantothenate <=> D-4'-Phosphopantothenate. ATP + Pantothenate <=> ADP + D-4'-Phosphopantothenate (R03018, EC 2.7.1.33). Catalysed by type I pantothenate kinase: coaA (NCTC12125_03538).
(2) D-4'-Phosphopantothenate <=> (R)-4'-Phosphopantothenoyl-L-cysteine. CTP + D-4'-Phosphopantothenate + L-Cysteine <=> CMP + Diphosphate + (R)-4'-Phosphopantothenoyl-L-cysteine (R04231, EC 6.3.2.5). Catalysed by phosphopantothenoylcysteine decarboxylase / phosphopantothenate---cysteine ligase: coaBC (NCTC12125_03924).
(3) (R)-4'-Phosphopantothenoyl-L-cysteine <=> Pantetheine 4'-phosphate. (R)-4'-Phosphopantothenoyl-L-cysteine <=> Pantetheine 4'-phosphate + CO2 (R03269, EC 4.1.1.36). Catalysed by phosphopantothenoylcysteine decarboxylase / phosphopantothenate---cysteine ligase: coaBC.
(4) Pantetheine 4'-phosphate <=> Dephospho-CoA. ATP + Pantetheine 4'-phosphate <=> Diphosphate + Dephospho-CoA (R03035, EC 2.7.7.3). Catalysed by pantetheine-phosphate adenylyltransferase: coaD (NCTC12125_03929).
(5) Dephospho-CoA <=> CoA. ATP + Dephospho-CoA <=> ADP + CoA (R00130, EC 2.7.1.24). Catalysed by dephospho-CoA kinase: coaE (NCTC12125_02934).

Biotin biosynthesis, pimeloyl-ACP/CoA => biotin (module M00123, complete in this genome):
(1) Pimeloyl-[acyl-carrier protein] <=> 8-Amino-7-oxononanoate. Pimeloyl-[acyl-carrier protein] + L-Alanine <=> 8-Amino-7-oxononanoate + Acyl-carrier protein + CO2 (R10124, EC 2.3.1.47). Catalysed by 8-amino-7-oxononanoate synthase: bioF_1 (NCTC12125_02212), bioF_2 (NCTC12125_02213).
(2) New starting compound: Pimeloyl-CoA <=> 8-Amino-7-oxononanoate. Pimeloyl-CoA + L-Alanine <=> 8-Amino-7-oxononanoate + CoA + CO2 (R03210, EC 2.3.1.47). Catalysed by 8-amino-7-oxononanoate synthase: bioF_1, bioF_2.
(3) 8-Amino-7-oxononanoate <=> 7,8-Diaminononanoate. S-Adenosyl-L-methionine + 8-Amino-7-oxononanoate <=> S-Adenosyl-4-methylthio-2-oxobutanoate + 7,8-Diaminononanoate (R03231, EC 2.6.1.62). Catalysed by adenosylmethionine---8-amino-7-oxononanoate aminotransferase: bioA (NCTC12125_02215).
(4) 7,8-Diaminononanoate <=> Dethiobiotin. ATP + 7,8-Diaminononanoate + CO2 <=> ADP + Orthophosphate + Dethiobiotin (R03182, EC 6.3.3.3). Catalysed by dethiobiotin synthetase: bioD1_1 (NCTC12125_01411), bioD1_2 (NCTC12125_02209).
(5) Dethiobiotin <=> Biotin. Dethiobiotin + Sulfur donor + 2 S-Adenosyl-L-methionine + 2 e- + 2 H+ <=> Biotin + 2 L-Methionine + 2 5'-Deoxyadenosine (R01078, EC 2.8.1.6). Catalysed by biotin synthase: bioB (NCTC12125_02214).

Homoprotocatechuate degradation, homoprotocatechuate => 2-oxohept-3-enedioate (module M00533, complete in this genome):
(1) 3,4-Dihydroxyphenylacetate <=> 2-Hydroxy-5-carboxymethylmuconate semialdehyde. 3,4-Dihydroxyphenylacetate + Oxygen <=> 2-Hydroxy-5-carboxymethylmuconate semialdehyde (R03303, EC 1.13.11.15). Catalysed by 3,4-dihydroxyphenylacetate 2,3-dioxygenase: hpcB (NCTC12125_02700).
(2) 2-Hydroxy-5-carboxymethylmuconate semialdehyde <=> 5-Carboxymethyl-2-hydroxymuconate. 2-Hydroxy-5-carboxymethylmuconate semialdehyde + NAD+ + H2O <=> 5-Carboxymethyl-2-hydroxymuconate + NADH + H+ (R04418, EC 1.2.1.60). Catalysed by 5-carboxymethyl-2-hydroxymuconic-semialdehyde dehydrogenase: betB (NCTC12125_02701).
(3) 5-Carboxymethyl-2-hydroxymuconate <=> 5-Carboxy-2-oxohept-3-enedioate (R04379, EC 5.3.3.10). Catalysed by 5-carboxymethyl-2-hydroxymuconate isomerase: hpcD (NCTC12125_02699).
(4) 5-Carboxy-2-oxohept-3-enedioate <=> 2-Hydroxyhepta-2,4-dienedioate. 5-Carboxy-2-oxohept-3-enedioate <=> 2-Hydroxyhepta-2,4-dienedioate + CO2 (R04380, EC 4.1.1.68). Catalysed by 5-oxopent-3-ene-1,2,5-tricarboxylate decarboxylase / 2-hydroxyhepta-2,4-diene-1,7-dioate isomerase: hpcE_1 (NCTC12125_02702), hpcE_2 (NCTC12125_02703).
(5) 2-Hydroxyhepta-2,4-dienedioate <=> 2-Oxohept-3-enedioate. 2-Oxohept-3-enedioate <=> 2-Hydroxyhepta-2,4-dienedioate (R04134, EC 5.3.3.-). Catalysed by 5-oxopent-3-ene-1,2,5-tricarboxylate decarboxylase / 2-hydroxyhepta-2,4-diene-1,7-dioate isomerase: hpcE_1, hpcE_2.

Ascorbate degradation, ascorbate => D-xylulose-5P (module M00550, complete in this genome):
(1) Ascorbate <=> L-Ascorbate 6-phosphate. Protein N(pi)-phospho-L-histidine + Ascorbate <=> Protein histidine + L-Ascorbate 6-phosphate (R07671, EC 2.7.1.194). Catalysed by ascorbate PTS system EIIA or EIIAB component: ulaC_1 (NCTC12125_02874), ulaC_2 (NCTC12125_03282); ascorbate PTS system EIIB component: ulaB_1 (NCTC12125_02873), ulaB_2 (NCTC12125_03283); ascorbate PTS system EIIC component: ulaA_1 (NCTC12125_02871), ulaA_2 (NCTC12125_03284).
(2) L-Ascorbate 6-phosphate <=> 3-Dehydro-L-gulonate 6-phosphate. L-Ascorbate 6-phosphate + H2O <=> 3-Dehydro-L-gulonate 6-phosphate (R07677, EC 3.1.1.-). Catalysed by L-ascorbate 6-phosphate lactonase: ulaG (NCTC12125_03285).
(3) 3-Dehydro-L-gulonate 6-phosphate <=> L-Xylulose 5-phosphate. 3-Dehydro-L-gulonate 6-phosphate + H+ <=> L-Xylulose 5-phosphate + CO2 (R07125, EC 4.1.1.85). Catalysed by 3-dehydro-L-gulonate-6-phosphate decarboxylase: ulaD (NCTC12125_03281).
(4) L-Xylulose 5-phosphate <=> L-Ribulose 5-phosphate. L-Ribulose 5-phosphate <=> L-Xylulose 5-phosphate (R03244, EC 5.1.3.22). Catalysed by L-ribulose-5-phosphate 3-epimerase: ulaE (NCTC12125_03280).
(5) L-Ribulose 5-phosphate <=> D-Xylulose 5-phosphate (R05850, EC 5.1.3.4). Catalysed by L-ribulose-5-phosphate 4-epimerase: araD_2 (NCTC12125_02978), ulaF (NCTC12125_03279).

Galacturonate degradation, bacteria, galacturonate => pyruvate + glyceraldehyde-3P (module M00631, complete in this genome):
(1) D-Galacturonate <=> D-Tagaturonate (R01983, EC 5.3.1.12). Catalysed by glucuronate isomerase: uxaC_1, uxaC_2.
(2) D-Tagaturonate <=> D-Altronate. D-Altronate + NAD+ <=> D-Tagaturonate + NADH + H+ (R02555, EC 1.1.1.58). Catalysed by tagaturonate reductase: uxaB (NCTC12125_01283).
(3) D-Altronate <=> 2-Dehydro-3-deoxy-D-gluconate. D-Altronate <=> 2-Dehydro-3-deoxy-D-gluconate + H2O (R01540, EC 4.2.1.7). Catalysed by altronate hydrolase: garD_2 (NCTC12125_04533).
(4) 2-Dehydro-3-deoxy-D-gluconate <=> 2-Dehydro-3-deoxy-6-phospho-D-gluconate. Reaction R01541 (ydjH_1, ydjH_2), as in step 4 of module M00061.
(5) 2-Dehydro-3-deoxy-6-phospho-D-gluconate <=> Pyruvate + D-Glyceraldehyde 3-phosphate. Reaction R05605 (eda), as in step 5 of module M00061.

Arginine succinyltransferase pathway, arginine => glutamate (module M00879, complete in this genome):
(1) L-Arginine <=> N2-Succinyl-L-arginine. Succinyl-CoA + L-Arginine <=> CoA + N2-Succinyl-L-arginine (R00832, EC 2.3.1.109). Catalysed by arginine N-succinyltransferase: aruG (NCTC12125_01665).
(2) N2-Succinyl-L-arginine <=> N2-Succinyl-L-ornithine. N2-Succinyl-L-arginine + 2 H2O <=> N2-Succinyl-L-ornithine + CO2 + 2 Ammonia (R04189, EC 3.5.3.23). Catalysed by succinylarginine dihydrolase: astB (NCTC12125_01663).
(3) N2-Succinyl-L-ornithine <=> N-Succinyl-L-glutamate 5-semialdehyde. N2-Succinyl-L-ornithine + 2-Oxoglutarate <=> N-Succinyl-L-glutamate 5-semialdehyde + L-Glutamate (R04217, EC 2.6.1.81). Catalysed by succinylornithine aminotransferase: astC (NCTC12125_01666).
(4) N-Succinyl-L-glutamate 5-semialdehyde <=> N-Succinyl-L-glutamate. N-Succinyl-L-glutamate 5-semialdehyde + NAD+ + H2O <=> N-Succinyl-L-glutamate + NADH + H+ (R05049, EC 1.2.1.71). Catalysed by succinylglutamic semialdehyde dehydrogenase: astD (NCTC12125_01664).
(5) N-Succinyl-L-glutamate <=> L-Glutamate. N-Succinyl-L-glutamate + H2O <=> L-Glutamate + Succinate (R00411, EC 3.5.1.96). Catalysed by succinylglutamate desuccinylase: astE (NCTC12125_01662).

Adenine ribonucleotide biosynthesis, IMP => ADP,ATP (module M00049, complete in this genome):
(1) IMP <=> N6-(1,2-Dicarboxyethyl)-AMP. GTP + IMP + L-Aspartate <=> GDP + Orthophosphate + N6-(1,2-Dicarboxyethyl)-AMP (R01135, EC 6.3.4.4). Catalysed by adenylosuccinate synthase: purA (NCTC12125_03296).
(2) N6-(1,2-Dicarboxyethyl)-AMP <=> AMP. N6-(1,2-Dicarboxyethyl)-AMP <=> Fumarate + AMP (R01083, EC 4.3.2.2). Catalysed by adenylosuccinate lyase: purB.
(3) AMP <=> ADP. ATP + AMP <=> 2 ADP (R00127, EC 2.7.4.3). Catalysed by adenylate kinase: adk (NCTC12125_02536).
(4) ADP <=> ATP. ATP + NDP <=> ADP + Nucleoside triphosphate (R00331, EC 2.7.4.6). Catalysed by nucleoside-diphosphate kinase: ndk.

CMP-KDO biosynthesis, ribulose-5P => CMP-KDO (module M00063, complete in this genome):
(1) D-Ribulose 5-phosphate <=> D-Arabinose 5-phosphate. D-Arabinose 5-phosphate <=> D-Ribulose 5-phosphate (R01530, EC 5.3.1.13). Catalysed by arabinose-5-phosphate isomerase: kdsD (NCTC12125_04426).
(2) D-Arabinose 5-phosphate <=> 3-Deoxy-D-manno-octulosonate 8-phosphate. 3-Deoxy-D-manno-octulosonate 8-phosphate + Orthophosphate <=> Phosphoenolpyruvate + D-Arabinose 5-phosphate + H2O (R03254, EC 2.5.1.55). Catalysed by 2-dehydro-3-deoxyphosphooctonate aldolase (KDO 8-P synthase): kdsA (NCTC12125_01073).
(3) 3-Deoxy-D-manno-octulosonate 8-phosphate <=> 3-Deoxy-D-manno-octulosonate. 3-Deoxy-D-manno-octulosonate 8-phosphate + H2O <=> 3-Deoxy-D-manno-octulosonate + Orthophosphate (R03350, EC 3.1.3.45). Catalysed by 3-deoxy-D-manno-octulosonate 8-phosphate phosphatase (KDO 8-P phosphatase): kdsC (NCTC12125_04425).
(4) 3-Deoxy-D-manno-octulosonate <=> CMP-3-deoxy-D-manno-octulosonate. CTP + 3-Deoxy-D-manno-octulosonate <=> Diphosphate + CMP-3-deoxy-D-manno-octulosonate (R03351, EC 2.7.7.38). Catalysed by 3-deoxy-manno-octulosonate cytidylyltransferase (CMP-KDO synthetase): kdsB (NCTC12125_02038).

Assimilatory sulfate reduction, sulfate => H2S (module M00176, complete in this genome):
(1) Sulfate <=> Adenylyl sulfate. ATP + Sulfate <=> Diphosphate + Adenylyl sulfate (R00529, EC 2.7.7.4). Catalysed by sulfate adenylyltransferase subunit 1: cysN (NCTC12125_04934); sulfate adenylyltransferase subunit 2: cysD (NCTC12125_04933).
(2) Adenylyl sulfate <=> 3'-Phosphoadenylyl sulfate. ATP + Adenylyl sulfate <=> ADP + 3'-Phosphoadenylyl sulfate (R00509, EC 2.7.1.25). Catalysed by adenylylsulfate kinase: cysC (NCTC12125_04935).
(3) 3'-Phosphoadenylyl sulfate <=> Sulfite. Thioredoxin + 3'-Phosphoadenylyl sulfate <=> Thioredoxin disulfide + Sulfite + Adenosine 3',5'-bisphosphate (R02021, EC 1.8.4.8). Catalysed by phosphoadenosine phosphosulfate reductase: cysH (NCTC12125_04931).
(4) Sulfite <=> Hydrogen sulfide. Hydrogen sulfide + 3 NADP+ + 3 H2O <=> Sulfite + 3 NADPH + 3 H+ (R00858, EC 1.8.1.2). Catalysed by sulfite reductase (NADPH) flavoprotein alpha-component: cysJ (NCTC12125_04929); sulfite reductase (NADPH) hemoprotein beta-component: cysI (NCTC12125_04930).

Glycine cleavage system (module M00621, complete in this genome):
(1) Glycine + Lipoylprotein <=> [Protein]-S8-aminomethyldihydrolipoyllysine + CO2 (R03425, EC 1.4.4.2). Catalysed by glycine cleavage system P protein (glycine dehydrogenase): gcvP (NCTC12125_04736).
(2) [Protein]-S8-aminomethyldihydrolipoyllysine + Tetrahydrofolate <=> Dihydrolipoylprotein + 5,10-Methylenetetrahydrofolate + Ammonia (R04125, EC 2.1.2.10). Catalysed by glycine cleavage system T protein (aminomethyltransferase): gcvT (NCTC12125_04734).
(3) Dihydrolipoylprotein <=> Lipoylprotein. Dihydrolipoylprotein + NAD+ <=> Lipoylprotein + NADH + H+ (R03815, EC 1.8.1.4). Catalysed by dihydrolipoyl dehydrogenase: lpdA.
(4) From the substrate of step 2: Glycine + Tetrahydrofolate <=> Ammonia + 5,10-Methylenetetrahydrofolate. Glycine + Tetrahydrofolate + NAD+ <=> 5,10-Methylenetetrahydrofolate + Ammonia + CO2 + NADH + H+ (R01221, EC 1.4.1.27). Catalysed by glycine cleavage system P protein (glycine dehydrogenase): gcvP; dihydrolipoyl dehydrogenase: lpdA; glycine cleavage system T protein (aminomethyltransferase): gcvT; glycine cleavage system H protein: gcvH (NCTC12125_04735).

Galactose degradation, Leloir pathway, galactose => alpha-D-glucose-1P (module M00632, complete in this genome):
(1) D-Galactose <=> alpha-D-Galactose (R10619, EC 5.1.3.3). Catalysed by aldose 1-epimerase: galM (NCTC12125_02234).
(2) alpha-D-Galactose <=> alpha-D-Galactose 1-phosphate. ATP + alpha-D-Galactose <=> ADP + alpha-D-Galactose 1-phosphate (R01092, EC 2.7.1.6). Catalysed by galactokinase: galK (NCTC12125_02233).
(3) alpha-D-Galactose 1-phosphate + UDP-glucose <=> UDP-alpha-D-galactose + D-Glucose 1-phosphate. UDP-glucose + alpha-D-Galactose 1-phosphate <=> D-Glucose 1-phosphate + UDP-alpha-D-galactose (R00955, EC 2.7.7.12). Catalysed by UDPglucose--hexose-1-phosphate uridylyltransferase: galT (NCTC12125_02232).
(4) UDP-alpha-D-galactose <=> UDP-glucose. UDP-glucose <=> UDP-alpha-D-galactose (R00291, EC 5.1.3.2). Catalysed by UDP-glucose 4-epimerase: galE (NCTC12125_02231).

Catechol ortho-cleavage, catechol => 3-oxoadipate (module M00568, complete in this genome):
(1) Catechol <=> cis,cis-Muconate. Catechol + Oxygen <=> cis,cis-Muconate (R00817, EC 1.13.11.1). Catalysed by catechol 1,2-dioxygenase: catA (NCTC12125_01051).
(2) cis,cis-Muconate <=> (S)-5-Oxo-2,5-dihydrofuran-2-acetate (R06989, EC 5.5.1.1). Catalysed by muconate cycloisomerase: catB_2 (NCTC12125_01049).
(3) (S)-5-Oxo-2,5-dihydrofuran-2-acetate <=> 2-Oxo-2,3-dihydrofuran-5-acetate (R06990, EC 5.3.3.4). Catalysed by muconolactone D-isomerase: catC (NCTC12125_01050).
(4) 2-Oxo-2,3-dihydrofuran-5-acetate <=> 3-Oxoadipate. 2-Oxo-2,3-dihydrofuran-5-acetate + H2O <=> 3-Oxoadipate (R02991, EC 3.1.1.24). Catalysed by 3-oxoadipate enol-lactonase: catD (NCTC12125_01264).

Leucine biosynthesis, 2-oxoisovalerate => 2-oxoisocaproate (module M00432, complete in this genome):
(1) 3-Methyl-2-oxobutanoic acid + Acetyl-CoA <=> alpha-Isopropylmalate. alpha-Isopropylmalate + CoA <=> Acetyl-CoA + 3-Methyl-2-oxobutanoic acid + H2O (R01213, EC 2.3.3.13). Catalysed by 2-isopropylmalate synthase: leuA (NCTC12125_02962).
(2) alpha-Isopropylmalate => (2R,3S)-3-Isopropylmalate. alpha-Isopropylmalate <=> 2-Isopropylmaleate + H2O (R03968, EC 4.2.1.33). Catalysed by 3-isopropylmalate/(R)-2-methylmalate dehydratase large subunit: leuC (NCTC12125_02964); 3-isopropylmalate/(R)-2-methylmalate dehydratase small subunit: leuD1 (NCTC12125_02965). Then: (2R,3S)-3-Isopropylmalate <=> 2-Isopropylmaleate + H2O (R04001, EC 4.2.1.33). Catalysed by 3-isopropylmalate/(R)-2-methylmalate dehydratase large subunit: leuC; 3-isopropylmalate/(R)-2-methylmalate dehydratase small subunit: leuD1.
(3) (2R,3S)-3-Isopropylmalate <=> 4-Methyl-2-oxopentanoate. (2R,3S)-3-Isopropylmalate + NAD+ <=> (2S)-2-Isopropyl-3-oxosuccinate + NADH + H+ (R04426, EC 1.1.1.85). Catalysed by 3-isopropylmalate dehydrogenase: leuB (NCTC12125_02963). Then: 4-Methyl-2-oxopentanoate + CO2 <=> (2S)-2-Isopropyl-3-oxosuccinate (R01652). Non-enzymatic.

Fatty acid biosynthesis, initiation (module M00082, complete in this genome):
(1) Acetyl-CoA <=> Malonyl-CoA. ATP + Acetyl-CoA + HCO3- <=> ADP + Orthophosphate + Malonyl-CoA (R00742, EC 6.4.1.2). Catalysed by acetyl-CoA carboxylase, biotin carboxylase subunit: accC_1 (NCTC12125_04374); acetyl-CoA carboxylase carboxyl transferase subunit alpha: accA (NCTC12125_02839); acetyl-CoA carboxylase carboxyl transferase subunit beta: accD_1 (NCTC12125_00357); acetyl-CoA carboxylase biotin carboxyl carrier protein: accB (NCTC12125_04376).
(2) Malonyl-CoA <=> Malonyl-[acyl-carrier protein]. Malonyl-CoA + Acyl-carrier protein <=> CoA + Malonyl-[acyl-carrier protein] (R01626, EC 2.3.1.39). Catalysed by [acyl-carrier-protein] S-malonyltransferase: fabD_1 (NCTC12125_01803).
(3) From the substrate of step 1: Acetyl-CoA <=> Acetyl-[acyl-carrier protein]. Reaction R01624. No gene is listed for this step.
(4) Acetyl-[acyl-carrier protein] + Malonyl-[acyl-carrier protein] <=> Acetoacetyl-[acp]. Reaction R04355 (fabB, NCTC12125_01961, fabF_1, fabF_4), as in step 1 of module M00083.
  Alternative to steps 3-4: Acetyl-CoA + Malonyl-[acyl-carrier protein] <=> Acetoacetyl-[acp]. Acetyl-CoA + Malonyl-[acyl-carrier protein] <=> Acetoacetyl-[acp] + CoA + CO2 (R10707, EC 2.3.1.180). Catalysed by 3-oxoacyl-[acyl-carrier-protein] synthase III: fabH (NCTC12125_01804).

Pyruvate oxidation, pyruvate => acetyl-CoA (module M00307, complete in this genome):
(1) Pyruvate + Thiamin diphosphate => 2-(alpha-Hydroxyethyl)thiamine diphosphate. Pyruvate + Thiamin diphosphate <=> 2-(alpha-Hydroxyethyl)thiamine diphosphate + CO2 (R00014, EC 1.2.4.1, 2.2.1.6). Catalysed by pyruvate dehydrogenase E1 component: aceE (NCTC12125_02919); acetolactate synthase I/II/III large subunit: budB_1, ilvI_2, ilvG, ilvB; acetolactate synthase I/III small subunit: ilvH, ilvN; acetolactate synthase II small subunit: ilvM.
(2) 2-(alpha-Hydroxyethyl)thiamine diphosphate + Enzyme N6-(lipoyl)lysine <=> [Dihydrolipoyllysine-residue acetyltransferase] S-acetyldihydrolipoyllysine + Thiamin diphosphate (R03270, EC 1.2.4.1). Catalysed by pyruvate dehydrogenase E1 component: aceE.
(3) [Dihydrolipoyllysine-residue acetyltransferase] S-acetyldihydrolipoyllysine => Acetyl-CoA + Enzyme N6-(dihydrolipoyl)lysine. Acetyl-CoA + Enzyme N6-(dihydrolipoyl)lysine <=> CoA + [Dihydrolipoyllysine-residue acetyltransferase] S-acetyldihydrolipoyllysine (R02569, EC 2.3.1.12). Catalysed by pyruvate dehydrogenase E2 component (dihydrolipoyllysine-residue acetyltransferase): aceF (NCTC12125_02918).
  Alternative to steps 1-3: Pyruvate <=> Acetyl-CoA. Pyruvate + CoA + NAD+ <=> Acetyl-CoA + CO2 + NADH + H+ (R00209, EC 1.2.1.104). Catalysed by pyruvate dehydrogenase E1 component: aceE; dihydrolipoyl dehydrogenase: lpdA; pyruvate dehydrogenase E2 component (dihydrolipoyllysine-residue acetyltransferase): aceF. Alternatively: 2 Reduced ferredoxin + Acetyl-CoA + CO2 + 2 H+ <=> 2 Oxidized ferredoxin + Pyruvate + CoA (R01196, EC 1.2.7.1). Catalysed by pyruvate-ferredoxin/flavodoxin oxidoreductase: porB (NCTC12125_01546). Alternatively: Pyruvate + CoA + Oxidized flavodoxin <=> Acetyl-CoA + CO2 + Reduced flavodoxin (R10866, EC 1.2.8.1). Catalysed by pyruvate-ferredoxin/flavodoxin oxidoreductase: porB.
(4) Enzyme N6-(dihydrolipoyl)lysine <=> Enzyme N6-(lipoyl)lysine. Reaction R07618 (lpdA), as in step 6 of module M00009.

dTDP-L-Rha biosynthesis, Glc-1P => dTDP-L-Rha (module M00793, complete in this genome):
(1) D-Glucose 1-phosphate <=> dTDP-glucose. dTTP + D-Glucose 1-phosphate <=> Diphosphate + dTDP-glucose (R02328, EC 2.7.7.24). Catalysed by glucose-1-phosphate thymidylyltransferase: rmlA (NCTC12125_00621), rmlA2 (NCTC12125_03608).
(2) dTDP-glucose <=> dTDP-4-oxo-6-deoxy-D-glucose. dTDP-glucose <=> dTDP-4-oxo-6-deoxy-D-glucose + H2O (R06513, EC 4.2.1.46). Catalysed by dTDP-glucose 4,6-dehydratase: rfbB_1 (NCTC12125_00619), rffG (NCTC12125_03609).
(3) dTDP-4-oxo-6-deoxy-D-glucose <=> dTDP-4-dehydro-beta-L-rhamnose (R06514, EC 5.1.3.13). Catalysed by dTDP-4-dehydrorhamnose 3,5-epimerase: rfbC (NCTC12125_00622).
(4) dTDP-4-dehydro-beta-L-rhamnose <=> dTDP-L-rhamnose. dTDP-L-rhamnose + NADP+ <=> dTDP-4-dehydro-beta-L-rhamnose + NADPH + H+ (R02777, EC 1.1.1.133). Catalysed by dTDP-4-dehydrorhamnose reductase: rfbD (NCTC12125_00620).

Glycogen biosynthesis, glucose-1P => glycogen/starch (module M00854, complete in this genome):
(1) D-Glucose 1-phosphate <=> UDP-glucose. UTP + D-Glucose 1-phosphate <=> Diphosphate + UDP-glucose (R00289, EC 2.7.7.9). Catalysed by UTP--glucose-1-phosphate uridylyltransferase: galF (NCTC12125_00617), galU_1 (NCTC12125_01107), galU_2 (NCTC12125_02752).
(2) UDP-glucose <=> Amylose. Reaction R00292. No gene is listed for this step.
(3) From the substrate of step 1: D-Glucose 1-phosphate <=> ADP-glucose. ATP + D-Glucose 1-phosphate <=> Diphosphate + ADP-glucose (R00948, EC 2.7.7.27). Catalysed by glucose-1-phosphate adenylyltransferase: glgC (NCTC12125_04221).
(4) ADP-glucose <=> Amylose. ADP-glucose + Amylose <=> ADP + Amylose (R02421, EC 2.4.1.21). Catalysed by starch synthase: glgA (NCTC12125_04222).
(5) Amylose <=> Starch (R02110, EC 2.4.1.18). Catalysed by 1,4-alpha-glucan branching enzyme: glgB (NCTC12125_04219).

Lipoic acid biosynthesis, plants and bacteria, octanoyl-ACP => dihydrolipoyl-E2/H (module M00881, complete in this genome):
(1) Octanoyl-[acp] <=> [Lipoyl-carrier protein E2]-N6-octanoyl-L-lysine. Octanoyl-[acp] + Lipoyl-carrier protein E2 <=> [Lipoyl-carrier protein E2]-N6-octanoyl-L-lysine + Acyl-carrier protein (R12427, EC 2.3.1.181). Catalysed by lipoyl(octanoyl) transferase: lipB (NCTC12125_02346).
(2) [Lipoyl-carrier protein E2]-N6-octanoyl-L-lysine <=> Enzyme N6-(dihydrolipoyl)lysine. [Lipoyl-carrier protein E2]-N6-octanoyl-L-lysine + [Fe-S] cluster scaffold protein carrying a [4Fe-4S]2+ cluster + 2 S-Adenosyl-L-methionine + 2 Reduced [2Fe-2S] ferredoxin + 8 H+ <=> Enzyme N6-(dihydrolipoyl)lysine + [Fe-S] cluster scaffold protein + 2 Hydrogen sulfide + 4 Fe2+ + 2 L-Methionine + 2 5'-Deoxyadenosine + 2 Oxidized [2Fe-2S] ferredoxin (R12423, EC 2.8.1.8). Catalysed by lipoyl synthase: lipA (NCTC12125_02348).
(3) From the substrate of step 1: Octanoyl-[acp] <=> [Glycine cleavage system H]-N6-octanoyl-L-lysine. Octanoyl-[acp] + Glycine cleavage system H <=> [Glycine cleavage system H]-N6-octanoyl-L-lysine + Acyl-carrier protein (R12428, EC 2.3.1.181). Catalysed by lipoyl(octanoyl) transferase: lipB.
(4) [Glycine cleavage system H]-N6-octanoyl-L-lysine <=> Dihydrolipoylprotein. [Glycine cleavage system H]-N6-octanoyl-L-lysine + [Fe-S] cluster scaffold protein carrying a [4Fe-4S]2+ cluster + 2 S-Adenosyl-L-methionine + 2 Reduced [2Fe-2S] ferredoxin + 8 H+ <=> Dihydrolipoylprotein + [Fe-S] cluster scaffold protein + 2 Hydrogen sulfide + 4 Fe2+ + 2 L-Methionine + 2 5'-Deoxyadenosine + 2 Oxidized [2Fe-2S] ferredoxin (R12424, EC 2.8.1.8). Catalysed by lipoyl synthase: lipA.

Thiamine salvage pathway, HMP/HET => TMP (module M00899, complete in this genome):
(1) 5-(2-Hydroxyethyl)-4-methylthiazole <=> 4-Methyl-5-(2-phosphooxyethyl)thiazole. ATP + 5-(2-Hydroxyethyl)-4-methylthiazole <=> ADP + 4-Methyl-5-(2-phosphooxyethyl)thiazole (R04448, EC 2.7.1.50). Catalysed by hydroxyethylthiazole kinase: thiM (NCTC12125_00561).
(2) New starting compound: 4-Amino-5-hydroxymethyl-2-methylpyrimidine <=> 4-Amino-2-methyl-5-(phosphooxymethyl)pyrimidine. ATP + 4-Amino-5-hydroxymethyl-2-methylpyrimidine <=> ADP + 4-Amino-2-methyl-5-(phosphooxymethyl)pyrimidine (R03471, EC 2.7.1.49). Catalysed by hydroxymethylpyrimidine/phosphomethylpyrimidine kinase: thiD.
(3) 4-Amino-2-methyl-5-(phosphooxymethyl)pyrimidine <=> 4-Amino-5-hydroxymethyl-2-methylpyrimidine diphosphate. Reaction R04509 (thiD), as in step 7 of module M00127.
(4) 4-Amino-5-hydroxymethyl-2-methylpyrimidine diphosphate + 4-Methyl-5-(2-phosphooxyethyl)thiazole <=> Thiamin monophosphate. 4-Amino-5-hydroxymethyl-2-methylpyrimidine diphosphate + 4-Methyl-5-(2-phosphooxyethyl)thiazole <=> Diphosphate + Thiamin monophosphate (R03223, EC 2.5.1.3). Catalysed by thiamine-phosphate pyrophosphorylase: thiE_1.

CDP-Abe biosynthesis, Glc-1P => CDP-Abe (module M01030, complete in this genome):
(1) D-Glucose 1-phosphate <=> CDP-glucose. CTP + D-Glucose 1-phosphate <=> Diphosphate + CDP-glucose (R00956, EC 2.7.7.33). Catalysed by glucose-1-phosphate cytidylyltransferase: rfbF (NCTC12125_00624).
(2) CDP-glucose <=> CDP-4-dehydro-6-deoxy-D-glucose. CDP-glucose <=> CDP-4-dehydro-6-deoxy-D-glucose + H2O (R02426, EC 4.2.1.45). Catalysed by CDP-glucose 4,6-dehydratase: rfbG_2 (NCTC12125_00626).
(3) CDP-4-dehydro-6-deoxy-D-glucose <=> CDP-4-dehydro-3,6-dideoxy-D-glucose. CDP-4-dehydro-3,6-dideoxy-D-glucose + NAD+ + H2O <=> CDP-4-dehydro-6-deoxy-D-glucose + NADH + H+ (R03391, EC 1.17.1.1). Catalysed by CDP-4-dehydro-6-deoxyglucose reductase, E3: ascD_2 (NCTC12125_00623); CDP-4-dehydro-6-deoxyglucose reductase, E1: btrR (NCTC12125_00627). Alternatively: CDP-4-dehydro-3,6-dideoxy-D-glucose + NADP+ + H2O <=> CDP-4-dehydro-6-deoxy-D-glucose + NADPH + H+ (R03392, EC 1.17.1.1). Catalysed by CDP-4-dehydro-6-deoxyglucose reductase, E3: ascD_2; CDP-4-dehydro-6-deoxyglucose reductase, E1: btrR.
(4) CDP-4-dehydro-3,6-dideoxy-D-glucose <=> CDP-abequose. Reaction R08711. No gene is listed for this step.

dTDP-D-Fuc4NAc biosynthesis, Glc-1P => dTDP-D-Fuc4NAc (module M01025, complete in this genome):
(1) D-Glucose 1-phosphate <=> dTDP-glucose. Reaction R02328 (rmlA, rmlA2), as in step 1 of module M00793.
(2) dTDP-glucose <=> dTDP-4-oxo-6-deoxy-D-glucose. Reaction R06513 (rfbB_1, rffG), as in step 2 of module M00793.
(3) dTDP-4-oxo-6-deoxy-D-glucose <=> dTDP-4-amino-4,6-dideoxy-D-galactose. dTDP-4-amino-4,6-dideoxy-D-galactose + 2-Oxoglutarate <=> dTDP-4-oxo-6-deoxy-D-glucose + L-Glutamate (R04438, EC 2.6.1.59). Catalysed by dTDP-4-amino-4,6-dideoxygalactose transaminase: arnB_1 (NCTC12125_03606).
(4) dTDP-4-amino-4,6-dideoxy-D-galactose <=> dTDP-4-acetamido-4,6-dideoxy-alpha-D-galactose. Acetyl-CoA + dTDP-4-amino-4,6-dideoxy-D-galactose <=> CoA + dTDP-4-acetamido-4,6-dideoxy-alpha-D-galactose (R10142, EC 2.3.1.210). Catalysed by dTDP-4-amino-4,6-dideoxy-D-galactose acyltransferase: NCTC12125_03607.

Serine biosynthesis, glycerate-3P => serine (module M00020, complete in this genome):
(1) 3-Phospho-D-glycerate <=> 3-Phosphonooxypyruvate. 3-Phospho-D-glycerate + NAD+ <=> 3-Phosphonooxypyruvate + NADH + H+ (R01513, EC 1.1.1.95). Catalysed by D-3-phosphoglycerate dehydrogenase / 2-oxoglutarate reductase: serA (NCTC12125_04726).
(2) 3-Phosphonooxypyruvate <=> O-Phospho-L-serine. O-Phospho-L-serine + 2-Oxoglutarate <=> 3-Phosphonooxypyruvate + L-Glutamate (R04173, EC 2.6.1.52). Catalysed by phosphoserine aminotransferase: serC.
(3) O-Phospho-L-serine <=> L-Serine. O-Phospho-L-serine + H2O <=> L-Serine + Orthophosphate (R00582, EC 3.1.3.3). Catalysed by phosphoserine phosphatase: serB (NCTC12125_03068).

Phenylalanine biosynthesis, chorismate => phenylpyruvate => phenylalanine (module M00024, complete in this genome):
(1) Chorismate <=> Prephenate (R01715, EC 5.4.99.5). Catalysed by chorismate mutase / prephenate dehydratase: pheA (NCTC12125_00111); chorismate mutase / prephenate dehydrogenase: tyrA (NCTC12125_00109).
(2) Prephenate <=> Phenylpyruvate. Prephenate <=> Phenylpyruvate + H2O + CO2 (R01373, EC 4.2.1.51). Catalysed by chorismate mutase / prephenate dehydratase: pheA.
(3) Phenylpyruvate <=> L-Phenylalanine. L-Phenylalanine + 2-Oxoglutarate <=> Phenylpyruvate + L-Glutamate (R00694, EC 2.6.1.1, 2.6.1.57, 2.6.1.9). Catalysed by aspartate aminotransferase: aspC (NCTC12125_02027); histidinol-phosphate aminotransferase: hisC; aromatic-amino-acid transaminase: tyrB (NCTC12125_03433).

Tyrosine biosynthesis, chorismate => HPP => tyrosine (module M00025, complete in this genome):
(1) Chorismate <=> Prephenate. Reaction R01715 (pheA, tyrA), as in step 1 of module M00024.
(2) Prephenate <=> 3-(4-Hydroxyphenyl)pyruvate. Prephenate + NAD+ <=> 3-(4-Hydroxyphenyl)pyruvate + CO2 + NADH + H+ (R01728, EC 1.3.1.12). Catalysed by chorismate mutase / prephenate dehydrogenase: tyrA.
(3) 3-(4-Hydroxyphenyl)pyruvate <=> L-Tyrosine. L-Tyrosine + 2-Oxoglutarate <=> 3-(4-Hydroxyphenyl)pyruvate + L-Glutamate (R00734, EC 2.6.1.1, 2.6.1.57, 2.6.1.9). Catalysed by aspartate aminotransferase: aspC; histidinol-phosphate aminotransferase: hisC; aromatic-amino-acid transaminase: tyrB.

Proline biosynthesis, glutamate => proline (module M00015, complete in this genome):
(1) L-Glutamate <=> L-Glutamyl 5-phosphate. ATP + L-Glutamate <=> ADP + L-Glutamyl 5-phosphate (R00239, EC 2.7.2.11). Catalysed by glutamate 5-kinase: proB (NCTC12125_02780).
(2) L-Glutamyl 5-phosphate <=> L-Glutamate 5-semialdehyde. L-Glutamate 5-semialdehyde + Orthophosphate + NADP+ <=> L-Glutamyl 5-phosphate + NADPH + H+ (R03313, EC 1.2.1.41). Catalysed by glutamate-5-semialdehyde dehydrogenase: proA (NCTC12125_02779).
(3) L-Glutamate 5-semialdehyde <=> (S)-1-Pyrroline-5-carboxylate. L-Glutamate 5-semialdehyde <=> (S)-1-Pyrroline-5-carboxylate + H2O (R03314). Non-enzymatic.
(4) (S)-1-Pyrroline-5-carboxylate <=> L-Proline. L-Proline + NADP+ <=> (S)-1-Pyrroline-5-carboxylate + NADPH + H+ (R01251, EC 1.5.1.2). Catalysed by pyrroline-5-carboxylate reductase: proC (NCTC12125_02666).

Assimilatory nitrate reduction, nitrate => ammonia (module M00531, complete in this genome):
(1) Nitrate <=> Nitrite. Nitrite + Acceptor + H2O <=> Nitrate + Reduced acceptor (R00798, EC 1.7.99.-). Catalysed by nitrate reductase / nitrite oxidoreductase, alpha subunit: narG_1 (NCTC12125_01094), narZ_2 (NCTC12125_01326); nitrate reductase / nitrite oxidoreductase, beta subunit: narH (NCTC12125_01096), narY (NCTC12125_01327); assimilatory nitrate reductase catalytic subunit: narB_1 (NCTC12125_01086); nitrate reductase gamma subunit: narI (NCTC12125_01098), narV (NCTC12125_01329).
(2) Nitrite <=> Ammonia. Ammonia + 3 NAD+ + 2 H2O <=> Nitrite + 3 NADH + 3 H+ (R00787, EC 1.7.1.15, 1.7.1.4). Catalysed by nitrite reductase [NAD(P)H]: nirD_1 (NCTC12125_01085); nitrite reductase (NADH) large subunit: rubB_1 (NCTC12125_01084), rubB_2 (NCTC12125_04272); nitrite reductase (NADH) small subunit: nirD_2 (NCTC12125_04271). Alternatively: Ammonia + 3 NADP+ + 2 H2O <=> Nitrite + 3 NADPH + 3 H+ (R00789, EC 1.7.1.4). Catalysed by nitrite reductase [NAD(P)H]: nirD_1.

Phosphatidylethanolamine (PE) biosynthesis, PA => PS => PE (module M00093, complete in this genome):
(1) Phosphatidate <=> CDP-diacylglycerol. CTP + Phosphatidate <=> Diphosphate + CDP-diacylglycerol (R01799, EC 2.7.7.41). Catalysed by phosphatidate cytidylyltransferase: cdsA (NCTC12125_02849).
(2) CDP-diacylglycerol <=> Phosphatidylserine. CDP-diacylglycerol + L-Serine <=> CMP + Phosphatidylserine (R01800, EC 2.7.8.8). Catalysed by CDP-diacylglycerol---serine O-phosphatidyltransferase: pssA (NCTC12125_00127).
(3) Phosphatidylserine <=> Phosphatidylethanolamine. Phosphatidylserine <=> Phosphatidylethanolamine + CO2 (R02055, EC 4.1.1.65). Catalysed by phosphatidylserine decarboxylase: psd (NCTC12125_03316).

Arginine biosynthesis, ornithine => arginine (module M00844, complete in this genome):
(1) Carbamoyl phosphate + L-Ornithine <=> L-Citrulline. Carbamoyl phosphate + L-Ornithine <=> Orthophosphate + L-Citrulline (R01398, EC 2.1.3.3). Catalysed by ornithine carbamoyltransferase: argI_2 (NCTC12125_03178).
